1262778.0 (lanl/friendlyNets): Cysteine and methionine metabolism
Organism: Clostridium sp. CAG:169
16 reactions and 11 genes.
The model file names no subsystems; reactions are grouped by the subsystem or pathway that their identifiers have in BiGG, VMH, KEGG or MetaCyc, so a group may be only a fragment of its pathway.

1. S-Adenosyl-L-homocysteine homocysteinylribohydrolase, EC 3.2.2.9
   S-Adenosyl-homocysteine + H2O ⇌ Adenine + S-Ribosylhomocysteine  (cytosol)
   Genes: CDA61168.1 or CDA61480.1

2. Methylthioadenosine methylthioribohydrolase, EC 3.2.2.16, 3.2.2.9
   5-Methylthioadenosine + H2O ⇌ Adenine + 5-Methylthio-D-ribose  (cytosol)
   Genes: (CDA61168.1 or CDA61480.1) and (CDA61168.1 or CDA61480.1)

3. D-cysteine sulfide-lyase (deaminating; pyruvate-forming), EC 4.4.1.15
   D-Cysteine + H2O ⇌ NH3 + Pyruvate + H+ + H2S  (cytosol)
   Genes: CDA61546.1

4. O4-succinyl-L-homoserine:hydrogen sulfide S-(3-amino-3-carboxypropyl)transferase, EC 2.5.1.-, 2.5.1.48
   H2S + O-Succinyl-L-homoserine → Succinate + Homocysteine  (cytosol)
   Genes: CDA61708.1

5. O-Succinyl-L-homoserine succinate-lyase (adding cysteine), EC 2.5.1.48, 4.2.99.9
   L-Cysteine + O-Succinyl-L-homoserine ⇌ (2R)-2-azaniumyl-4-{[(2R)-2-azaniumyl-2-carboxylatoethyl]sulfanyl}butanoate + Succinate + H+  (cytosol)
   Genes: CDA61708.1

6. 5-Methyltetrahydrofolate:L-homocysteine S-methyltransferase, EC 2.1.1.13
   Homocysteine + 5-Methyltetrahydrofolate ⇌ L-Methionine + Tetrahydrofolate  (cytosol)
   Genes: CDA62634.1 or CDA62638.1

7. ATP:L-methionine S-adenosyltransferase, EC 2.5.1.6
   H2O + ATP + L-Methionine → S-Adenosyl-L-methionine + Phosphate + PPi + H+  (cytosol)
   Genes: CDA62222.1

8. S-adenosyl-L-methionine carboxy-lyase [(5-deoxy-5-adenosyl)(3-aminopropyl)methylsulfonium-forming], EC 4.1.1.50
   S-Adenosyl-L-methionine + H+ → CO2 + S-Adenosylmethioninamine  (cytosol)
   Genes: CDA61170.1

9. S-Adenosylmethioninamine:putrescine 3-aminopropyltransferase, EC 2.5.1.16
   S-Adenosylmethioninamine + Putrescine → H+ + 5-Methylthioadenosine + Spermidine  (cytosol)
   Genes: CDA61172.1

10. L-methionine:oxidized-thioredoxin S-oxidoreductase, EC 1.8.4.13, 1.8.4.14
   H2O + L-Methionine + trdox ⇌ L-Methionine S-oxide + trdrd  (cytosol)
   Genes: CDA62130.1

11. O-acetyl-L-homoserine acetate-lyase (L-homocysteine forming)
   H2S2O3 + O-Acetyl-L-homoserine + trdrd → Sulfite + Acetate + H+ + Homocysteine + trdox  (cytosol)
   Genes: CDA61708.1

12. 3-Mercaptopyruvate:cyanide sulfurtransferase, EC 2.8.1.2
   Mercaptopyruvate + Sulfite → Pyruvate + H2S2O3  (cytosol)

13. O-acetyl-L-homoserine:hydrogen sulfide S-(3-amino-3-carboxypropyl)transferase, EC 2.5.1.49, 4.2.99.10
   H2S + O-Acetyl-L-homoserine → Acetate + Homocysteine  (cytosol)
   Genes: CDA61708.1

14. Succinyl-CoA:L-homoserine O-succinyltransferase, EC 2.3.1.46
   Succinyl-CoA + L-Homoserine → CoA + O-Succinyl-L-homoserine  (cytosol)
   Genes: CDA61127.1

15. S-Adenosyl-L-homocysteine hydrolase, EC 3.3.1.1
   H2O + S-Adenosyl-homocysteine → Homocysteine + Adenosine  (cytosol)

16. L-cysteine:2-oxoglutarate aminotransferase, EC 2.6.1.1
   2-Oxoglutarate + L-Cysteine → D-Glutamate + Mercaptopyruvate  (cytosol)

Genes: CDA61168.1, CDA61480.1, CDA61708.1, CDA61546.1, CDA62222.1, CDA62130.1, CDA62634.1, CDA62638.1, CDA61172.1, CDA61127.1, CDA61170.1